AGORA2 Pseudomonas monteilii QM: Peptide metabolism
Organism: Pseudomonas monteilii QM
18 reactions and 4 genes.
Reactions are grouped by the subsystem they have in other AGORA2 strains.

1. Hydrolysis of L-alanyl-L-aspartate, EC 3.4.11.23
   L-alanyl-L-aspartate + H2O ⇌ L-alanine + L-aspartate  (cytoplasm)
   Genes: g.24403.CDS.4726 or g.24403.CDS.2176 or g.24403.CDS.2132 or g.24403.CDS.4063

2. Hydrolysis of L-alanyl-L-glutamine, EC 3.4.11.23
   L-alanyl-L-glutamine + H2O ⇌ L-alanine + L-glutamine  (cytoplasm)
   Genes: g.24403.CDS.4726 or g.24403.CDS.2176 or g.24403.CDS.2132 or g.24403.CDS.4063

3. Hydrolysis of L-alanyl-L-glutamate, EC 3.4.11.23
   L-alanyl-L-glutamate + H2O ⇌ L-alanine + L-glutamate  (cytoplasm)
   Genes: g.24403.CDS.4726 or g.24403.CDS.2176 or g.24403.CDS.2132 or g.24403.CDS.4063

4. Hydrolysis of L-alanylglycine, EC 3.4.11.23
   L-alanylglycine + H2O ⇌ L-alanine + Glycine  (cytoplasm)
   Genes: g.24403.CDS.2176 or g.24403.CDS.4726 or g.24403.CDS.2132 or g.24403.CDS.4063

5. Hydrolysis of L-alanyl-L-histidine, EC 3.4.11.23
   L-alanyl-L-histidine + H2O ⇌ L-alanine + L-histidine  (cytoplasm)
   Genes: g.24403.CDS.4726 or g.24403.CDS.2176 or g.24403.CDS.2132 or g.24403.CDS.4063

6. Hydrolysis of L-alanyl-L-leucine, EC 3.4.11.23
   L-alanyl-L-leucine + H2O ⇌ L-alanine + L-leucine  (cytoplasm)
   Genes: g.24403.CDS.2176 or g.24403.CDS.4726 or g.24403.CDS.2132 or g.24403.CDS.4063

7. Hydrolysis of L-alanyl-L-threonine, EC 3.4.11.23
   L-alanyl-L-threonine + H2O ⇌ L-alanine + L-threonine  (cytoplasm)
   Genes: g.24403.CDS.2176 or g.24403.CDS.4726 or g.24403.CDS.2132 or g.24403.CDS.4063

8. Hydrolysis of L-methionyl-L-alanine, EC 3.4.11.23
   H2O + L-methionyl-L-alanine ⇌ L-alanine + L-methionine  (cytoplasm)
   Genes: g.24403.CDS.2176 or g.24403.CDS.4726 or g.24403.CDS.2132 or g.24403.CDS.4063

9. Hydrolysis of Glycyl-L-methionine, EC 3.4.11.23
   Glycyl-L-methionine + H2O ⇌ Glycine + L-methionine  (cytoplasm)
   Genes: g.24403.CDS.2176 or g.24403.CDS.4726 or g.24403.CDS.2132 or g.24403.CDS.4063

10. Hydrolysis of Glycyl-L-asparagine, EC 3.4.11.23
   Glycyl-L-asparagine + H2O ⇌ L-asparagine + Glycine  (cytoplasm)
   Genes: g.24403.CDS.4726 or g.24403.CDS.2176 or g.24403.CDS.2132 or g.24403.CDS.4063

11. Hydrolysis of Glycyl-L-aspartate, EC 3.4.11.23
   Glycyl-L-aspartate + H2O ⇌ L-aspartate + Glycine  (cytoplasm)
   Genes: g.24403.CDS.4726 or g.24403.CDS.2176 or g.24403.CDS.2132 or g.24403.CDS.4063

12. Hydrolysis of Glycyl-L-glutamine, EC 3.4.11.23
   Glycyl-L-glutamine + H2O ⇌ L-glutamine + Glycine  (cytoplasm)
   Genes: g.24403.CDS.4726 or g.24403.CDS.2176 or g.24403.CDS.2132 or g.24403.CDS.4063

13. Hydrolysis of Glycyl-L-glutamate, EC 3.4.11.23
   Glycyl-L-glutamate + H2O ⇌ L-glutamate + Glycine  (cytoplasm)
   Genes: g.24403.CDS.4726 or g.24403.CDS.2176 or g.24403.CDS.2132 or g.24403.CDS.4063

14. Hydrolysis of Glycylleucine, EC 3.4.11.2
   Glycylleucine + H2O ⇌ Glycine + L-leucine  (cytoplasm)
   Genes: g.24403.CDS.4726 or g.24403.CDS.2176 or g.24403.CDS.2132 or g.24403.CDS.4063

15. Hydrolysis of Glycylphenylalanine, EC 3.4.11.2
   Glycylphenylalanine + H2O ⇌ Glycine + L-phenylalanine  (cytoplasm)
   Genes: g.24403.CDS.4726 or g.24403.CDS.2176 or g.24403.CDS.2132 or g.24403.CDS.4063

16. Hydrolysis of Prolylglycine, EC 3.4.13.18
   Glycylproline + H2O ⇌ Glycine + L-proline  (cytoplasm)
   Genes: g.24403.CDS.2176 or g.24403.CDS.4726 or g.24403.CDS.2132 or g.24403.CDS.4063

17. Hydrolysis of Glycyl-L-tyrosine, EC 3.4.11.23
   Glycyl-L-tyrosine + H2O ⇌ Glycine + L-tyrosine  (cytoplasm)
   Genes: g.24403.CDS.4726 or g.24403.CDS.2176 or g.24403.CDS.2132 or g.24403.CDS.4063

18. Gly-Cys aminopeptidase
   Gly-Cys + H2O → L-cysteine + Glycine  (cytoplasm)
   Genes: g.24403.CDS.2176 or g.24403.CDS.4726 or g.24403.CDS.2132 or g.24403.CDS.4063